One subsystem of AGORA2 Enterococcus faecium E2071, a genome-scale metabolic model of Enterococcus faecium E2071, version 2.01: 12 reactions and 18 genes.

- S-Adenosyl-L-homocysteine + Water ⇌ Adenine + S-Ribosyl-L-homocysteine in the cytosol. S-adenosylhomocysteine nucleosidase reversible (EC 3.2.2.9), encoded by OKC_RS06165 and OKC_RS06165.
- S-Ribosyl-L-homocysteine → 4,5-dihydroxy-2,3-pentanedione + L-homocysteine in the cytosol. S-ribosylhomocysteine cleavage enzyme (EC 4.4.1.21), encoded by OKC_RS14400 or OKC_RS05830.
- L-homocysteine + L-serine → L-cystathionine + Water in the cytosol. Cystathionine Beta-Synthase (EC 4.2.1.22), encoded by 1138918.3.1214_5.peg or 1138918.3.5_8.peg.
- L-cystathionine + Water → 2-Oxobutanoate + L-cysteine + Ammonium in the cytosol. Cystathionine G-Lyase (EC 4.4.1.1), encoded by OKC_RS05835.
- L-cysteine + Water → Hydrogen sulfide + Ammonium + Pyruvate in the cytosol. Cysteine Desulfhydrase (EC 4.4.1.1), encoded by OKC_RS05835 or OKC_RS16990.
- O-Acetyl-L-serine + Hydrogen sulfide → Acetate + L-cysteine + proton in the cytosol. cysteine synthase (EC 2.5.1.47), encoded by 1138918.3.1214_5.peg or 1138918.3.5_8.peg.
- O-Acetyl-L-serine + Reduced thioredoxin + thiosulfate(2-) ⇌ Acetate + L-cysteine + proton + Sulfite + Oxidized thioredoxin in the cytosol. cysteine synthase (Thiosulfate) (EC 2.5.1.47), encoded by OKC_RS11865.
- L-Methionine Sulfoxide + Reduced thioredoxin ⇌ Water + L-methionine + Oxidized thioredoxin in the cytosol. L-methionine-S-oxide reductase, reversible (EC 1.8.4.13, 1.8.4.14), encoded by OKC_RS10945 or OKC_RS17190.
- ATP + Water + L-methionine → S-Adenosyl-L-methionine + hydrogenphosphate + Diphosphate in the cytosol. Methionine Adenosyltransferase (EC 2.5.1.6), encoded by OKC_RS15175.
- 5 Methyltetrahydropteroyltri L glutamate + L-homocysteine → L-methionine + Tetrahydropteroyltri L glutamate in the cytosol. 5 methyltetrahydropteroyltriglutamate homocysteine S methyltransferase (EC 2.1.1.14), encoded by 1138918.3.1746_20.peg or 1138918.3.200_20.peg or 1138918.3.624_20.peg.
- Acetyl-CoA + L-serine → O-Acetyl-L-serine + Coenzyme A in the cytosol. Serine acetyltransferase (EC 2.3.1.30), encoded by 1138918.3.12_3.peg or 1138918.3.2364_1.peg.
- L-serine → Ammonium + Pyruvate in the cytosol. L-Serine Ammonia-Lyase Ec:4.3.1.17, encoded by OKC_RS15875 and OKC_RS15880.

Subsystem: Methionine and cysteine metabolism